One subsystem of AGORA2 Escherichia coli P0302308 14, a genome-scale metabolic model of Escherichia coli P0302308 14, version 2.01: 10 reactions and 9 genes.

- (S)-3-hydroxybutanoyl-CoA(4-) <-> (R)-3-hydroxybutanoyl-CoA(4-) in the cytosol. (S)-3-Hydroxybutanoyl-coa[c] 3-epimerase (EC 5.1.2.3), encoded by ECP030230814_RS13220 or ECP030230814_RS21400.
- Acetoacetyl-CoA + Acetate <-> Acetoacetate + Acetyl-CoA in the cytosol. Acetyl-CoA:acetoacetyl-CoA transferase, reversible (EC 2.8.3.8), encoded by ECP030230814_RS09620 and ECP030230814_RS09620.
- (R)-3-hydroxybutyrate + NAD+ <-> Acetoacetate + H+ + NADH in the cytosol. (R)-3-Hydroxybutanoate:NAD+ oxidoreductase (EC 1.1.1.30), encoded by ECP030230814_RS15090.
- Acetate + Butanoyl-CoA <-> Acetyl-CoA + Butyrate in the cytosol. Acetyl-CoA:butyrate-CoA transferase, reversible (EC 2.8.3.8), encoded by ECP030230814_RS09620 and ECP030230814_RS09620.
- FAD + glutaryl-CoA(5-) + H+ -> crotonoyl-CoA(4-) + CO2 + FADH2 in the cytosol. glutaryl-CoA dehydrogenase (EC 1.3.8.6), no gene assigned.
- crotonoyl-CoA(4-) + H+ + NADH <-> Butanoyl-CoA + NAD+ in the cytosol. acyl-CoA dehydrogenase (butanoyl-CoA) (EC 1.3.8.1), encoded by ECP030230814_RS01320.
- Hydroxymethylglutaryl-CoA -> Acetoacetate + Acetyl-CoA in the cytosol. Hydroxymethylglutaryl-CoA lyase (EC 4.1.3.4), encoded by ECP030230814_RS23930.
- D-Malate + NAD+ -> CO2 + NADH + Pyruvate in the cytosol. malate decarboxylating oxidoreductase (decarboxylating) (EC 1.1.1.83), encoded by ECP030230814_RS10205 and ECP030230814_RS10205.
- H2O + NAD+ + Succinic semialdehyde <-> 2 H+ + NADH + Succinate in the cytosol. succinate-semialdehyde dehydrogenase (NAD), reversible (EC 1.2.1.16, 1.2.1.24), encoded by ECP030230814_RS08895.
- H2O + NADP+ + Succinic semialdehyde <-> 2 H+ + NADPH + Succinate in the cytosol. succinate-semialdehyde dehydrogenase (NADP), reversible (EC 1.2.1.16), encoded by ECP030230814_RS14695.

Subsystem: Butanoate metabolism